One subsystem of 90062.4 (emmamglass/PATHGENN), a genome-scale metabolic model of Leptospira interrogans serovar Icterohaemorrhagiae: 26 reactions and 43 genes.
The model file names no subsystems; reactions are grouped by the subsystem or pathway that their identifiers have in BiGG, VMH, KEGG or MetaCyc, so a group may be only a fragment of its pathway.
Identifiers like lie:LIF_B121 are KEGG genes, often of other species, which seem to stand in for this genome's matching genes.

reaction | equation | compartment | EC | gene rule | PMID
2-Phospho-D-glycerate 2,3-phosphomutase | 3-Phosphoglycerate ⇌ 2-Phospho-D-glycerate | cytosol | 5.4.2.1, 5.4.2.11, 5.4.2.12 | lie:LIF_B121 or lic:LIC_10383 or ndv:NDEV_0242 or aft:BBF96_06095 | -
14-3-2-protein | 2-Phospho-D-glycerate ⇌ H2O + Phosphoenolpyruvate | cytosol | 4.2.1.11 | lil:LA_1951 | -
ATP:pyruvate 2-O-phosphotransferase | ADP + Phosphoenolpyruvate + H+ ⇌ ATP + Pyruvate | cytosol | 2.7.1.40 | lil:LB_353 or lil:LA_2924 | -
pyruvate dehydrogenase E1 component alpha subunit | Pyruvate + TPP + H+ → CO2 + 2-Hydroxyethyl-ThPP | cytosol | 1.2.4.1, 2.2.1.6, 4.1.1.1 | lil:LA_2569 or lil:LA_2570 or lil:LA_2010 or lil:LA_2009 or rub:GBA63_11955 or lic:LIC_12764 | -
2-(alpha-Hydroxyethyl)thiamine diphosphate:lipoamide | Lipoamide + 2-Hydroxyethyl-ThPP ⇌ TPP + S-Acetyldihydrolipoamide | cytosol | 1.2.4.1 | lil:LA_2010 or lil:LA_2009 | -
DIHYDLIPACETRANS-RXN | Acetyl-CoA + Dihydrolipoamide ⇌ CoA + S-Acetyldihydrolipoamide | cytosol | 2.3.1.12 | lil:LA_2008 or sen:SACE_4756 | -
Gtp:Oxaloacetate Carboxy-Lyase (Adding Gtp;Phosphoenolpyruvate-Forming) | Oxaloacetate + GTP ⇌ CO2 + GDP + Phosphoenolpyruvate | cytosol | 4.1.1.32 | tbz:BK011_03200 | -
ATP:oxaloacetate carboxy-lyase (transphosphorylating) | ATP + Oxaloacetate ⇌ ADP + CO2 + Phosphoenolpyruvate | cytosol | 4.1.1.49 | lil:LA_0251 | -
ATP:alpha-D-glucose 6-phosphotransferase | ALPHA-D-GLUCOSE + ATP ⇌ 6-O-phosphonato-alpha-D-glucopyranose + ADP + H+ | cytosol | 2.7.1.1, 2.7.1.2 | lil:LA_1437 | -
RXN-6182 | 6-O-phosphonato-alpha-D-glucopyranose ⇌ 6-O-phosphonato-beta-D-fructofuranose | cytosol | 5.3.1.9 | lil:LA_3888 or bcw:Q7M_741 | -
D-fructose 1,6-diphosphatase | 1,6-di-O-phosphonato-beta-D-fructofuranose + H2O ⇌ Phosphate + 6-O-phosphonato-beta-D-fructofuranose | cytosol | 3.1.3.11 | lil:LA_2226 | -
6-phosphofructokinase | ATP + 6-O-phosphonato-beta-D-fructofuranose ⇌ ADP + H+ + 1,6-di-O-phosphonato-beta-D-fructofuranose | cytosol | 2.7.1.11 | lil:LB_111 | -
1,6-Diphosphofructose aldolase | 1,6-di-O-phosphonato-beta-D-fructofuranose ⇌ Glycerone-phosphate + Glyceraldehyde3-phosphate | cytosol | 4.1.2.13 | lil:LA_1532 | -
Triosephosphate Isomerase | Glyceraldehyde3-phosphate ⇌ Glycerone-phosphate | cytosol | 5.3.1.1 | lil:LA_1696 | -
3-phosphoglyceraldehyde dehydrogenase | Glyceraldehyde3-phosphate + NAD + Phosphate ⇌ 1,3-Bisphospho-D-glycerate + NADH + H+ | cytosol | 1.2.1.12, 1.2.1.59 | lil:LA_1704 | -
3-PGK | ATP + 3-Phosphoglycerate ⇌ ADP + 1,3-Bisphospho-D-glycerate | cytosol | 2.7.2.3 | dsd:GD606_04755 or lil:LA_1703 | -
ALCOHOL-DEHYDROG-RXN | NAD + Ethanol ⇌ NADH + H+ + Acetaldehyde | cytosol | 1.1.1.1, 1.1.1.71 | tpe:Tpen_1516 or bxe:Bxe_C1266 or lil:LA_3354 or lic:LIC_11357 or ecas:ECBG_00902 or lil:LA_0325 or lic:LIC_11586 | -
Aldehyde Dehydrogenase, Putative (Aldh) | H2O + NAD + Acetaldehyde ⇌ NADH + Acetate + 2 H+ | cytosol | 1.2.1.3, 1.2.1.5 | lic:LIC_12761 or sld:T261_0279 | -
Acetyl-Coa Synthetase | ATP + CoA + Acetate → PPi + AMP + Acetyl-CoA + H+ | cytosol | 6.2.1.1 | lis:LIL_13507 | -
Enzyme N6-(Dihydrolipoyl)Lysine:Nad+ Oxidoreductase; Dihydrolipoyl Dehydrogenase | Dihydrolipoamide-E + NAD ⇌ Enzyme N6-(lipoyl)lysine + NADH + H+ | cytosol | 1.8.1.4 | lil:LA_2115 or lil:LA_2886 or lis:LIL_11147 | -
Phosphoglucomutase | Glucose-1-phosphate ⇌ D-glucose-6-phosphate | cytosol | 5.4.2.2, 5.4.2.5 | lis:LIL_11890 or salx:SALLE_v1c03860 | -
Glucose-6-Phosphate Isomerase | D-glucose-6-phosphate ⇌ beta-D-Glucose 6-phosphate | cytosol | 5.1.3.15, 5.3.1.9 | lil:LA_3888 or bcw:Q7M_741 | -
Glucokinase | beta-D-Glucose + ATP ⇌ beta-D-Glucose 6-phosphate + ADP + H+ | cytosol | 2.7.1.1, 2.7.1.2 | lil:LA_1437 | -
Glucose-6-Phosphate Isomerase | beta-D-Glucose 6-phosphate ⇌ D-fructose-6-phosphate | cytosol | 5.3.1.9 | lil:LA_3888 or bcw:Q7M_741 | -
Itp:Oxaloacetate Carboxy-Lyase (Adding Itp; Phosphoenolpyruvate-Forming) | Oxaloacetate + ITP → CO2 + Phosphoenolpyruvate + IDP | cytosol | 4.1.1.32 | tbz:BK011_03200 | -
Aldose 1-epimerase | D-Glucose ⇌ beta-D-Glucose | cytosol | 5.1.3.3 | lis:LIL_11918 | -

Subsystem: Glycolysis / Gluconeogenesis